Model Exported from COBRA Toolbox (hongzhonglu/yeast_GEM_multi_omics_analysis): Dipeptidases
Organism: Saccharomyces cerevisiae S288C
12 reactions and 3 genes.

1. Methionine aminopeptidase 2 (MAP 2) (MetAP 2) (EC 3.4.11.18) (Peptidase M) (r_4156)
   H2O + Met-Ala <-> L-methionine + L-alanine  (cytoplasm)
   Genes: MAP2 [YBL091C] or MAP1 [YLR244C]
   Note: added after new annotation (PR #142)

2. Vacuolar aminopeptidase 1 (EC 3.4.11.22) (Aminopeptidase yscI) (Leucine aminopeptidase IV) (LAPIV) (Lysosomal aminopeptidase III) (Polypeptidase) (Vacuolar aminopeptidase I) (r_4203)
   H2O + Ala-Gly <-> L-alanine + L-glycine  (cytoplasm)
   Genes: APE1 [YKL103C]
   Note: added after new annotation (PR #142)

3. Vacuolar aminopeptidase 1 (EC 3.4.11.22) (Aminopeptidase yscI) (Leucine aminopeptidase IV) (LAPIV) (Lysosomal aminopeptidase III) (Polypeptidase) (Vacuolar aminopeptidase I) (r_4204)
   H2O + Ala-Leu <-> L-leucine + L-alanine  (cytoplasm)
   Genes: APE1 [YKL103C]
   Note: added after new annotation (PR #142)

4. dipeptidase (r_4362)
   H2O + Gly-Met -> L-methionine + L-glycine  (cytoplasm)

5. dipeptidase (r_4386)
   H2O + Ala-Asp -> L-aspartate + L-alanine  (cytoplasm)

6. L-alanyl-gamma-L-glutamate peptidase (r_4409)
   H2O + Ala-Glu -> L-glutamate + L-alanine  (cytoplasm)

7. cytosol nonspecific dipeptidase (r_4414)
   H2O + Ala-Gln -> L-glutamine + L-alanine  (cytoplasm)

8. Cytosol non-specific dipeptidase (r_4415)
   H2O + Ala-His -> L-histidine + L-alanine  (cytoplasm)

9. Cytosol non-specific dipeptidase (r_4416)
   H2O + Ala-Thr -> L-alanine + L-threonine  (cytoplasm)

10. Cytosol non-specific dipeptidase (r_4417)
   H2O + Gly-Asn -> L-asparagine + L-glycine  (cytoplasm)

11. Cytosol non-specific dipeptidase (r_4418)
   H2O + Gly-Gln -> L-glutamine + L-glycine  (cytoplasm)

12. cytosol nonspecific dipeptidase (r_4439)
   H2O + Gly-Glu -> L-glutamate + L-glycine  (cytoplasm)